Arginine and proline metabolism in Plasmodium falciparum 3D7
Subsystem of pfal_GII (Chenmengpin/computational-biology), a genome-scale metabolic model of Plasmodium falciparum 3D7. It holds 7 reactions and 3 genes.

1. arginase, EC 3.5.3.1
   L-Arginine + H2O => Ornithine + Urea  (cytosol)
   Genes: PF3D7_0906500

2. ornithine transaminase reversible
   2-Oxoglutarate + Ornithine <=> L-Glutamate + L-Glutamate5-semialdehyde  (cytosol)
   Genes: OAT

3. L-hydroxyproline oxidase (NAD), reversible
   trans-4-Hydroxy-L-proline + Nicotinamideadeninedinucleotide <=> L-1-Pyrroline-3-hydroxy-5-carboxylate + 2 H+ + Nicotinamideadeninedinucleotide-reduced  (cytosol)
   Genes: PF3D7_1357900

4. L-hydroxyproline oxidase (NAPD), reversible
   trans-4-Hydroxy-L-proline + Nicotinamideadeninedinucleotidephosphate <=> L-1-Pyrroline-3-hydroxy-5-carboxylate + 2 H+ + Nicotinamideadeninedinucleotidephosphate-reduced  (cytosol)
   Genes: PF3D7_1357900

5. pyrroline-5-carboxylase reductase (NADP) reversible
   1-Pyrroline-5-carboxylate + 2 H+ + Nicotinamideadeninedinucleotidephosphate-reduced <=> Nicotinamideadeninedinucleotidephosphate + L-Proline  (cytosol)
   Genes: PF3D7_1357900

6. pyrroline-5-carboxylate reductase reversible (NADH)
   1-Pyrroline-5-carboxylate + 2 H+ + Nicotinamideadeninedinucleotide-reduced <=> Nicotinamideadeninedinucleotide + L-Proline  (cytosol)
   Genes: PF3D7_1357900

7. Nitric-oxide synthase, EC 1.14.13.39
   2 L-Arginine + H+ + 3 Nicotinamideadeninedinucleotidephosphate-reduced + 3.5 O2 => 2 Nitricoxide + 2 L-Citrulline + 3 H2O + 3 Nicotinamideadeninedinucleotidephosphate  (cytosol)

Genes: PF3D7_0906500, PF3D7_1357900, OAT